KBase model GCF_000214375.1: Valine, leucine and isoleucine degradation
Organism: Treponema primitia ZAS-2
5 reactions and 2 genes.
The model file names no subsystems; reactions are grouped by the subsystem or pathway that their identifiers have in BiGG, VMH, KEGG or MetaCyc, so a group may be only a fragment of its pathway.

reaction | equation | compartment | EC | gene rule | PMID
L-Isoleucine:2-oxoglutarate aminotransferase | 2-Oxoglutarate + L-Isoleucine <=> L-Glutamate + 3MOP | cytosol | 2.6.1.42 | TREPR_RS03435 | -
L-Valine:2-oxoglutarate aminotransferase | 2-Oxoglutarate + L-Valine <=> L-Glutamate + 3-Methyl-2-oxobutanoate | cytosol | 2.6.1.42, 2.6.1.6 | TREPR_RS03435 | -
L-Leucine:2-oxoglutarate aminotransferase | 2-Oxoglutarate + L-Leucine <=> L-Glutamate + 4MOP | cytosol | 2.6.1.42, 2.6.1.6, 2.6.1.67 | TREPR_RS03435 | -
(S)-3-Hydroxyisobutyryl-CoA hydro-lyase | H2O + Methacrylyl-CoA <=> (S)-3-Hydroxyisobutyryl-CoA | cytosol | 4.2.1.17 | TREPR_RS03315 | -
(2S,3S)-3-Hydroxy-2-methylbutanoyl-CoA hydro-liase | 2-methyl-3-hydroxy-butyryl-CoA <=> H2O + Tiglyl-CoA | cytosol | 4.2.1.17 | TREPR_RS03315 | -